Nicotinate and nicotinamide metabolism in Clostridium bornimense
Subsystem of KBase model GCF_000577895.1, a genome-scale metabolic model of Clostridium bornimense. It holds 12 reactions and 11 genes.
The model file names no subsystems; reactions are grouped by the subsystem or pathway that their identifiers have in BiGG, VMH, KEGG or MetaCyc, so a group may be only a fragment of its pathway.

- PPi + Nicotinamide ribonucleotide <-> PRPP + Nicotinamide in the cytosol. nicotinamide-D-ribonucleotide:diphosphate phospho-alpha-D-ribosyltransferase (EC 2.4.2.12), encoded by CM240_RS09295.
- H+ + PRPP + Quinolinate -> CO2 + PPi + Nicotinate ribonucleotide in the cytosol. Nicotinate-nucleotide:pyrophosphate phosphoribosyltransferase (carboxylating) (EC 2.4.2.19), encoded by CM240_RS12845.
- PPi + Nicotinate ribonucleotide <-> PRPP + Niacin in the cytosol. Nicotinate D-ribonucleotide:diphosphate phosphoribosyltransferase (EC 2.4.2.11), encoded by CM240_RS00180.
- Phosphate + Nicotinate D-ribonucleoside <-> H+ + Niacin + Ribose 1-phosphate in the cytosol. Nicotinate D-ribonucleoside:orthophosphate ribosyltransferase (EC 2.4.2.1), encoded by CM240_RS10320 and CM240_RS07080 and CM240_RS07075.
- Phosphate + N-Ribosylnicotinamide <-> H+ + Nicotinamide + Ribose 1-phosphate in the cytosol. N-Ribosylnicotinamide:orthophosphate ribosyltransferase (EC 2.4.2.1), encoded by CM240_RS10320 and CM240_RS07080 and CM240_RS07075.
- H2O + Nicotinamide -> NH3 + Niacin in the cytosol. Nicotinamide amidohydrolase (EC 3.5.1.19, 3.5.1.4), encoded by CM240_RS09300.
- ATP + Nicotinate ribonucleotide -> PPi + Deamido-NAD in the cytosol. ATP:nicotinamide-nucleotide adenylyltransferase (EC 2.7.7.1, 2.7.7.18), no gene assigned.
- H2O + ATP + L-Glutamine + Deamido-NAD -> NAD + PPi + AMP + L-Glutamate + 2 H+ in the cytosol. Deamido-NAD+:L-glutamine amido-ligase (AMP-forming) (EC 6.3.5.1), encoded by CM240_RS02705.
- ATP + NH3 + Deamido-NAD -> NAD + PPi + AMP + 2 H+ in the cytosol. deamido-NAD+:ammonia ligase (AMP-forming) (EC 6.3.1.5, 6.3.5.1), encoded by CM240_RS02705.
- ATP + NAD <-> NADP + ADP + H+ in the cytosol. ATP:NAD+ 2'-phosphotransferase (EC 2.7.1.23), encoded by CM240_RS07155.
- O2 + L-Aspartate -> H2O2 + H+ + Iminoaspartate in the cytosol. L-aspartate:oxygen oxidoreductase (EC 1.4.3.16), encoded by CM240_RS12840.
- Glycerone-phosphate + Iminoaspartate -> 2 H2O + Phosphate + Quinolinate in the cytosol. glycerone phosphate:iminosuccinate alkyltransferase (cyclizing) (EC 2.5.1.72), encoded by CM240_RS12835.